Arginine and proline metabolism in Chlamydomonas reinhardtii
Subsystem of iCre1355_hetero (pramotec/GSMN_chlamy), a genome-scale metabolic model of Chlamydomonas reinhardtii. It holds 37 reactions and 28 genes.

- Acetyl-CoA + L-Glutamate => Coenzyme A + N-Acetyl-L-glutamate + H+ in the cytosol. amino-acid N-acetyltransferase, encoded by Cre02.g144800.t1.1.
- N2-Acetyl-L-ornithine + L-Glutamate <=> L-Ornithine + N-Acetyl-L-glutamate in the cytosol. glutamate N-acetyltransferase, encoded by Cre16.g694850.t1.2.
- ATP + N-Acetyl-L-glutamate => ADP + N-Acetyl-L-glutamyl 5-phosphate in the cytosol. acetylglutamate kinase, encoded by Cre01.g015000.t1.2 or Cre17.g705700.t1.2.
- N-Acetyl-L-glutamyl 5-phosphate + Nicotinamide adenine dinucleotide phosphate - reduced + H+ => N-Acetyl-L-glutamate 5-semialdehyde + Phosphate + Nicotinamide adenine dinucleotide phosphate in the cytosol. N-acetyl-gamma-glutamyl-phosphate reductase, encoded by Cre03.g146187.t1.1.
- N-Acetyl-L-glutamate 5-semialdehyde + L-Glutamate <=> N2-Acetyl-L-ornithine + 2-Oxoglutarate in the cytosol. acetylornithine transaminase, encoded by Cre06.g278163.t1.1.
- N2-Acetyl-L-ornithine + H2O => Acetate + L-Ornithine in the cytosol. acetylornithine deacetylase aminoacylase, encoded by Cre02.g105500.t1.2.
- Carbamoyl phosphate + L-Ornithine <=> Phosphate + L-Citrulline in the cytosol. ornithine carbamoyltransferase (EC 2.1.3.3), encoded by Cre12.g489700.t1.2.
- ATP + L-Citrulline + L-Aspartate => AMP + Diphosphate + N(omega)-(L-Arginino)succinate + 2 H+ in the cytosol. argininosuccinate synthase (EC 6.3.4.5), encoded by Cre09.g416050.t1.2.
- N(omega)-(L-Arginino)succinate <=> Fumarate + L-Arginine in the cytosol. argininosuccinate lyase (EC 4.3.2.1), encoded by Cre01.g021251.t1.1.
- L-Arginine + H2O + H+ => L-Citrulline + Ammonium in the cytosol. arginine deiminase (EC 3.5.3.6), encoded by Cre08.g360350.t1.1 or Cre08.g360350.t2.1.
- ATP + L-Arginine + tRNA(Arg) => AMP + Diphosphate + L-Arginyl-tRNA(Arg) + H+ in the cytosol. arginine---tRNA ligase, encoded by Cre03.g143887.t1.1.
- L-Arginyl-tRNA(Arg) + H2O => L-Arginine + tRNA(Arg) in the cytosol. arginine-tRNA aminoacylhydrolase, encoded by Cre17.g747297.t1.1 or Cre02.g076600.t1.2.
- L-Arginine + O2 + Nicotinamide adenine dinucleotide phosphate - reduced => Nitric oxide + L-Citrulline + Nicotinamide adenine dinucleotide phosphate + 2 H+ in the cytosol. nitric-oxide synthase (EC 1.14.13.39), encoded by Cre09.g400550.t1.2.
- L-Arginine + O2 + Nicotinamide adenine dinucleotide phosphate - reduced + H+ => N-(omega)-Hydroxyarginine + Nicotinamide adenine dinucleotide phosphate + H2O in the cytosol. L-Arginine,NADPH:oxygen oxidoreductase (N-(omega)-hydroxyarginine-forming) (EC 1.14.13.39), encoded by Cre09.g400550.t1.2.
- Nicotinamide adenine dinucleotide phosphate - reduced + 2 N-(omega)-Hydroxyarginine + 2 O2 + H+ => Nicotinamide adenine dinucleotide phosphate + 2 Nitric oxide + 2 L-Citrulline + 2 H2O in the cytosol. N-(omega)-Hydroxyarginine,NADPH:oxygen oxidoreductase (nitric-oxide-forming) (EC 1.14.13.39), encoded by Cre09.g400550.t1.2.
- 4-Aminobutanoate + L-Histidine => Homocarnosine + H2O in the cytosol. alpha-Aminobutyryl histidine hydrolase (EC 3.4.13.18, 3.4.13.20, 3.4.13.3), encoded by Cre13.g607000.t1.2.
- L-Glutamate 5-phosphate + Nicotinamide adenine dinucleotide phosphate - reduced + H+ => L-Glutamate 5-semialdehyde + Phosphate + Nicotinamide adenine dinucleotide phosphate in the mitochondria. glutamate-5-semialdehyde dehydrogenase, mitochondria, encoded by Cre03.g146527.t1.1.
- L-Glutamate 5-semialdehyde + Nicotinamide adenine dinucleotide + H2O <=> L-Glutamate + Nicotinamide adenine dinucleotide - reduced + 2 H+ in the mitochondria. L-glutamate gamma-semialdehyde:NAD+ oxidoreductase, encoded by Cre12.g520350.t1.2.
- N-Acetyl-L-glutamate 5-semialdehyde + L-Glutamate <=> N2-Acetyl-L-ornithine + 2-Oxoglutarate in the mitochondria. acetylornithine transaminase, mitochondria, encoded by Cre06.g278163.t1.1.
- L-Ornithine + 2-Oxoglutarate => L-Glutamate 5-semialdehyde + L-Glutamate in the mitochondria. L-Ornithine:2-oxo-acid aminotransferase (EC 2.6.1.13), encoded by Cre11.g474800.t1.2.
- L-Glutamate + Nicotinamide adenine dinucleotide + H2O => 2-Oxoglutarate + Ammonium + Nicotinamide adenine dinucleotide - reduced + H+ in the mitochondria. glutamate dehydrogenase, mitochondria (EC 1.4.1.2, 1.4.1.3, 1.4.1.4), encoded by Cre05.g232150.t1.2 or Cre09.g388800.t1.2.
- L-Glutamate 5-phosphate + Nicotinamide adenine dinucleotide phosphate - reduced + H+ => L-Glutamate 5-semialdehyde + Phosphate + Nicotinamide adenine dinucleotide phosphate in the glyoxysome. glutamate-5-semialdehyde dehydrogenase, glyoxysome (EC 1.2.1.41), encoded by Cre03.g146527.t1.1.
- L-1-Pyrroline-3-hydroxy-5-carboxylate + Nicotinamide adenine dinucleotide phosphate - reduced + 2 H+ => trans-4-Hydroxy-L-proline (protein-linked) + Nicotinamide adenine dinucleotide phosphate in the cytosol. Trans-4-Hydroxy-L-proline:NADP+ 5-oxidoreductase, encoded by Cre03.g154550.t1.1.
- L-1-Pyrroline-3-hydroxy-5-carboxylate + Nicotinamide adenine dinucleotide + 2 H2O => L-erythro-4-Hydroxyglutamate + Nicotinamide adenine dinucleotide - reduced + H+ in the cytosol. L-1-pyrroline-3-hydroxy-5-carboxylate:NAD+ oxidoreductase, encoded by Cre12.g520350.t1.2.
- Carbamoyl phosphate + L-Ornithine <=> Phosphate + L-Citrulline in the chloroplast. ornithine carbamoyltransferase, chloroplast (EC 2.1.3.3), encoded by Cre12.g489700.t1.2.
- Carbamoyl phosphate + L-Ornithine <=> Phosphate + L-Citrulline in the mitochondria. ornithine carbamoyltransferase, mitochondrial (EC 2.1.3.3), encoded by Cre12.g489700.t1.2.
- ATP + L-Glutamate => ADP + L-Glutamate 5-phosphate in the cytosol. glutamate 5-kinase (EC 2.7.2.11), encoded by Cre17.g705850.t1.2.
- L-Glutamate 5-phosphate + Nicotinamide adenine dinucleotide phosphate - reduced + H+ => L-Glutamate 5-semialdehyde + Phosphate + Nicotinamide adenine dinucleotide phosphate in the cytosol. glutamate-5-semialdehyde dehydrogenase, encoded by Cre03.g146527.t1.1.
- L-Glutamate 5-semialdehyde <=> 1-Pyrroline-5-carboxylate + H2O + H+ in the cytosol. Glutamate semialdehyde conversion, no gene assigned.
- 1-Pyrroline-5-carboxylate + Nicotinamide adenine dinucleotide phosphate - reduced + 2 H+ => L-Proline + Nicotinamide adenine dinucleotide phosphate in the cytosol. pyrroline-5-carboxylate reductase (EC 1.5.1.2), encoded by Cre03.g154550.t1.1.
- ATP + L-Proline + tRNA(Pro) => AMP + Diphosphate + L-Prolyl-tRNA(Pro) + H+ in the cytosol. proline---tRNA ligase, encoded by Cre09.g406200.t1.2 or Cre10.g429100.t1.2.
- L-Prolyl-tRNA(Pro) + H2O => L-Proline + tRNA(Pro) in the cytosol. proline-tRNA aminoacylhydrolase, encoded by Cre17.g747297.t1.1 or Cre02.g076600.t1.2.
- L-Glutamate + Nicotinamide adenine dinucleotide + H2O => 2-Oxoglutarate + Ammonium + Nicotinamide adenine dinucleotide - reduced + H+ in the chloroplast. glutamate dehydrogenase (EC 1.4.1.2, 1.4.1.3, 1.4.1.4), no gene assigned.
- L-Glutamate + Nicotinamide adenine dinucleotide phosphate + H2O => 2-Oxoglutarate + Ammonium + Nicotinamide adenine dinucleotide phosphate - reduced + H+ in the chloroplast. glutamate dehydrogenase [NAD(P)+] (EC 1.4.1.13, 1.4.1.3, 1.4.1.4), no gene assigned.
- L-Proline + Ubiquinone <=> 1-Pyrroline-5-carboxylate + Ubiquinol + H+ in the mitochondria. L-proline:quinone oxidoreductase, encoded by Cre01.g036850.t1.2 or Cre16.g648350.t1.1.
- 1-Pyrroline-5-carboxylate + Nicotinamide adenine dinucleotide phosphate - reduced + 2 H+ => L-Proline + Nicotinamide adenine dinucleotide phosphate in the mitochondria. pyrroline-5-carboxylate reductase, mitochondria (EC 1.5.1.2), encoded by Cre03.g154550.t1.1.
- 1-Pyrroline-5-carboxylate + Nicotinamide adenine dinucleotide + 2 H2O => L-Glutamate + Nicotinamide adenine dinucleotide - reduced + H+ in the mitochondria. (S)-1-pyrroline-5-carboxylate:NAD+ oxidoreductase, encoded by Cre12.g520350.t1.2.

Genes: Cre06.g278163.t1.1, Cre16.g694850.t1.2, Cre12.g520350.t1.2, Cre01.g036850.t1.2, Cre16.g648350.t1.1, Cre02.g144800.t1.1, Cre13.g607000.t1.2, Cre03.g146187.t1.1, Cre01.g015000.t1.2, Cre17.g705700.t1.2, Cre02.g105500.t1.2, Cre08.g360350.t1.1, Cre08.g360350.t2.1, Cre03.g143887.t1.1, Cre03.g146527.t1.1, Cre09.g400550.t1.2, Cre11.g474800.t1.2, Cre03.g154550.t1.1, Cre09.g406200.t1.2, Cre10.g429100.t1.2, Cre17.g747297.t1.1, Cre02.g076600.t1.2, Cre01.g021251.t1.1, Cre12.g489700.t1.2, Cre09.g416050.t1.2, Cre17.g705850.t1.2, Cre05.g232150.t1.2, Cre09.g388800.t1.2